Pathway: Biosynthesis of cofactors - Spiroplasma eriocheiris
KEGG pathway seri01240
Organism: Spiroplasma eriocheiris (Prokaryotes > Bacteria > Mycoplasmatota > Spiroplasma)
Derived from the reference map by orthology, which does not show that the pathway is active here.
Class: Pathway map

Coenzyme A biosynthesis, pantothenate => CoA (module M00120, complete in this genome)
Step 1: Pantothenate => D-4'-Phosphopantothenate. ATP + Pantothenate <=> ADP + D-4'-Phosphopantothenate (R03018, EC 2.7.1.33). Catalysed by type III pantothenate kinase: SERIO_v1c07940.
Step 2: D-4'-Phosphopantothenate => (R)-4'-Phosphopantothenoyl-L-cysteine. CTP + D-4'-Phosphopantothenate + L-Cysteine <=> CMP + Diphosphate + (R)-4'-Phosphopantothenoyl-L-cysteine (R04231, EC 6.3.2.5). Catalysed by phosphopantothenoylcysteine decarboxylase / phosphopantothenate---cysteine ligase: dfp (SERIO_v1c07950).
Step 3: (R)-4'-Phosphopantothenoyl-L-cysteine => Pantetheine 4'-phosphate. (R)-4'-Phosphopantothenoyl-L-cysteine <=> Pantetheine 4'-phosphate + CO2 (R03269, EC 4.1.1.36). Catalysed by phosphopantothenoylcysteine decarboxylase / phosphopantothenate---cysteine ligase: dfp.
Step 4: Pantetheine 4'-phosphate => Dephospho-CoA. ATP + Pantetheine 4'-phosphate <=> Diphosphate + Dephospho-CoA (R03035, EC 2.7.7.3). Catalysed by pantetheine-phosphate adenylyltransferase: coaD (SERIO_v1c02670).
Step 5: Dephospho-CoA => CoA. ATP + Dephospho-CoA <=> ADP + CoA (R00130, EC 2.7.1.24). Catalysed by dephospho-CoA kinase: coaE (SERIO_v1c09660).

C1-unit interconversion, prokaryotes (module M00140, complete in this genome)
Step 1: Tetrahydrofolate => 5,10-Methylenetetrahydrofolate. 5,10-Methylenetetrahydrofolate + Glycine + H2O <=> Tetrahydrofolate + L-Serine (R00945, EC 2.1.2.1). Catalysed by glycine hydroxymethyltransferase: glyA (SERIO_v1c11790).
Step 2: 5,10-Methylenetetrahydrofolate <=> 5,10-Methenyltetrahydrofolate. 5,10-Methylenetetrahydrofolate + NADP+ <=> 5,10-Methenyltetrahydrofolate + NADPH (R01220, EC 1.5.1.5). Catalysed by methylenetetrahydrofolate dehydrogenase (NADP+) / methenyltetrahydrofolate cyclohydrolase: folD (SERIO_v1c08000).
Step 3: 5,10-Methenyltetrahydrofolate <=> 10-Formyltetrahydrofolate. 5,10-Methenyltetrahydrofolate + H2O <=> 10-Formyltetrahydrofolate + H+ (R01655, EC 3.5.4.9). Catalysed by methylenetetrahydrofolate dehydrogenase (NADP+) / methenyltetrahydrofolate cyclohydrolase: folD.
Step 4: 10-Formyltetrahydrofolate => Tetrahydrofolate. Tetrahydrofolate + Formate + ATP <=> ADP + Orthophosphate + 10-Formyltetrahydrofolate (R00943, EC 6.3.4.3). Catalysed by formate--tetrahydrofolate ligase: fhs (SERIO_v1c07990).

De novo pyrimidine biosynthesis, glutamine (+ PRPP) => UMP (module M00051, partly present)
Step 1: L-Glutamine => Carbamoyl phosphate. Reaction R00575. No gene is listed for this step.
Step 2: Carbamoyl phosphate => N-Carbamoyl-L-aspartate. Carbamoyl phosphate + L-Aspartate <=> Orthophosphate + N-Carbamoyl-L-aspartate (R01397, EC 2.1.3.2). Catalysed by aspartate carbamoyltransferase catalytic subunit: pyrB (SERIO_v1c04240).
Step 3: N-Carbamoyl-L-aspartate => (S)-Dihydroorotate. (S)-Dihydroorotate + H2O <=> N-Carbamoyl-L-aspartate (R01993, EC 3.5.2.3). Catalysed by dihydroorotase: pyrC (SERIO_v1c04250), SERIO_v1c05280.
Step 4: (S)-Dihydroorotate => Orotate. (S)-Dihydroorotate + NAD+ <=> Orotate + H+ + NADH (R01869, EC 1.3.1.14). Catalysed by dihydroorotate dehydrogenase electron transfer subunit: pyrDII (SERIO_v1c04260); dihydroorotate dehydrogenase (NAD+) catalytic subunit: pyrDI (SERIO_v1c04270).
Step 5: Orotate + 5-Phospho-alpha-D-ribose 1-diphosphate => Orotidine 5'-phosphate. Orotidine 5'-phosphate + Diphosphate <=> Orotate + 5-Phospho-alpha-D-ribose 1-diphosphate (R01870, EC 2.4.2.10). Catalysed by orotate phosphoribosyltransferase: pyrE (SERIO_v1c04290).
Step 6: Orotidine 5'-phosphate => UMP. Orotidine 5'-phosphate <=> UMP + CO2 (R00965, EC 4.1.1.23). Catalysed by orotidine-5'-phosphate decarboxylase: pyrF (SERIO_v1c04280).

Adenine ribonucleotide biosynthesis, IMP => ADP,ATP (module M00049, partly present)
Step 1: IMP => N6-(1,2-Dicarboxyethyl)-AMP. GTP + IMP + L-Aspartate <=> GDP + Orthophosphate + N6-(1,2-Dicarboxyethyl)-AMP (R01135, EC 6.3.4.4). Catalysed by adenylosuccinate synthase: purA (SERIO_v1c02530).
Step 2: N6-(1,2-Dicarboxyethyl)-AMP => AMP. N6-(1,2-Dicarboxyethyl)-AMP <=> Fumarate + AMP (R01083, EC 4.3.2.2). Catalysed by adenylosuccinate lyase: purB (SERIO_v1c02540).
Step 3: AMP => ADP. ATP + AMP <=> 2 ADP (R00127, EC 2.7.4.3). Catalysed by adenylate kinase: adk (SERIO_v1c03060).
Step 4: ADP => ATP. Reaction R00331. No gene is listed for this step.

Pyrimidine ribonucleotide biosynthesis, UMP => UDP/UTP,CDP/CTP (module M00052, partly present)
Step 1: UMP <=> UDP. ATP + UMP <=> ADP + UDP (R00158, EC 2.7.4.22). Catalysed by uridylate kinase: pyrH (SERIO_v1c08740).
Step 2: UDP <=> UTP. Reaction R00156. No gene is listed for this step.
Step 3: UTP => CTP. ATP + UTP + Ammonia <=> ADP + Orthophosphate + CTP (R00571, EC 6.3.4.2). Catalysed by CTP synthase: pyrG (SERIO_v1c02370). Alternatively: ATP + UTP + L-Glutamine + H2O <=> ADP + Orthophosphate + CTP + L-Glutamate (R00573, EC 6.3.4.2). Catalysed by CTP synthase: pyrG.
Step 4: CTP <=> CDP. Reaction R00570. No gene is listed for this step.

Further reactions
* L-Glutamate => L-Glutamyl-tRNA(Glu). tRNA(Glu) + L-Glutamate + ATP <=> L-Glutamyl-tRNA(Glu) + Diphosphate + AMP (R05578, EC 6.1.1.24). Catalysed by nondiscriminating glutamyl-tRNA synthetase: gltX (SERIO_v1c02340).
* 5-Amino-6-(5'-phospho-D-ribitylamino)uracil => 5-Amino-6-(1-D-ribitylamino)uracil. 5-Amino-6-(5'-phospho-D-ribitylamino)uracil + H2O <=> 5-Amino-6-(1-D-ribitylamino)uracil + Orthophosphate (R07280, EC 3.1.3.104). Catalysed by 5-amino-6-(5-phospho-D-ribitylamino)uracil phosphatase: yitU (SERIO_v1c01750).
* Riboflavin => FMN. ATP + Riboflavin <=> ADP + FMN (R00549, EC 2.7.1.26). Catalysed by riboflavin kinase / FMN adenylyltransferase: ribC (SERIO_v1c07920).
* FMN => FAD. ATP + FMN <=> Diphosphate + FAD (R00161, EC 2.7.7.2). Catalysed by riboflavin kinase / FMN adenylyltransferase: ribC.
* Adenylyl-[sulfur-carrier protein] => Thiocarboxy-[sulfur-carrier protein]. [Enzyme]-S-sulfanylcysteine + Adenylyl-[sulfur-carrier protein] + Reduced acceptor <=> AMP + Thiocarboxy-[sulfur-carrier protein] + [Enzyme]-cysteine + Acceptor (R07461, EC 2.8.1.4). Catalysed by tRNA uracil 4-sulfurtransferase: thiI (SERIO_v1c09880).
* Cob(II)yrinate a,c diamide => Adenosyl cobyrinate a,c diamide. 2 ATP + 2 Cob(II)yrinate a,c diamide + [Reduced NADPH---hemoprotein reductase] <=> 2 Triphosphate + 2 Adenosyl cobyrinate a,c diamide + [Oxidized NADPH---hemoprotein reductase] (R12184, EC 2.5.1.17). Catalysed by cob(I)alamin adenosyltransferase: cobO (SERIO_v1c01690).
* Nicotinate D-ribonucleotide => Deamino-NAD+. ATP + Nicotinate D-ribonucleotide <=> Diphosphate + Deamino-NAD+ (R03005, EC 2.7.7.18). Catalysed by nicotinate-nucleotide adenylyltransferase: nadD (SERIO_v1c05340).
* Deamino-NAD+ => NAD+. ATP + Deamino-NAD+ + Ammonia <=> AMP + Diphosphate + NAD+ (R00189, EC 6.3.1.5). Catalysed by NAD+ synthase: nadE (SERIO_v1c04950).
* D-Fructose 6-phosphate => D-Mannose 6-phosphate. D-Mannose 6-phosphate <=> D-Fructose 6-phosphate (R00772, EC 5.3.1.8). Catalysed by mannose-6-phosphate isomerase: manA (SERIO_v1c00900).
* Dihydropteroate => Dihydrofolate. ATP + Dihydropteroate + L-Glutamate <=> ADP + Orthophosphate + Dihydrofolate (R02237, EC 6.3.2.12, 6.3.2.17). Catalysed by dihydrofolate synthase / folylpolyglutamate synthase: folC (SERIO_v1c10500).
* Dihydrofolate <=> Tetrahydrofolate. Tetrahydrofolate + NAD+ <=> Dihydrofolate + NADH + H+ (R00936, EC 1.5.1.3). Catalysed by dihydrofolate reductase: dfrA (SERIO_v1c04590).
* Dihydrofolate <=> Tetrahydrofolate. Tetrahydrofolate + NADP+ <=> Dihydrofolate + NADPH + H+ (R00939, EC 1.5.1.3). Catalysed by dihydrofolate reductase: dfrA.
* Thiamine => Thiamin diphosphate. ATP + Thiamine <=> AMP + Thiamin diphosphate (R00619, EC 2.7.6.2). Catalysed by thiamine pyrophosphokinase: thiN (SERIO_v1c10040).
* NAD+ => NADP+. ATP + NAD+ <=> ADP + NADP+ (R00104, EC 2.7.1.23). Catalysed by NAD+ kinase: ppnK (SERIO_v1c02030).
* Dihydrofolate <=> Folate. Dihydrofolate + NAD+ <=> Folate + NADH + H+ (R02235, EC 1.5.1.3). Catalysed by dihydrofolate reductase: dfrA.
* Folate => Tetrahydrofolate. Tetrahydrofolate + 2 NAD+ <=> Folate + 2 NADH + 2 H+ (R00937, EC 1.5.1.3). Catalysed by dihydrofolate reductase: dfrA.
* Tetrahydrofolate <=> THF-L-glutamate. ATP + Tetrahydrofolate + L-Glutamate <=> ADP + Orthophosphate + THF-L-glutamate (R00942, EC 6.3.2.17). Catalysed by dihydrofolate synthase / folylpolyglutamate synthase: folC.
* Folate => Tetrahydrofolate. Tetrahydrofolate + 2 NADP+ <=> Folate + 2 NADPH + 2 H+ (R00940, EC 1.5.1.3). Catalysed by dihydrofolate reductase: dfrA.
* Dihydrofolate <=> Folate. Dihydrofolate + NADP+ <=> Folate + NADPH + H+ (R02236, EC 1.5.1.3). Catalysed by dihydrofolate reductase: dfrA.
* Thiamine => 5-(2-Hydroxyethyl)-4-methylthiazole + 4-Amino-5-hydroxymethyl-2-methylpyrimidine. Thiamine + H2O <=> 4-Amino-5-hydroxymethyl-2-methylpyrimidine + 5-(2-Hydroxyethyl)-4-methylthiazole + H+ (R02133, EC 3.5.99.2). Catalysed by thiaminase (transcriptional activator TenA): SERIO_v1c01260.
* Enzyme N6-(dihydrolipoyl)lysine <=> Enzyme N6-(lipoyl)lysine. Enzyme N6-(dihydrolipoyl)lysine + NAD+ <=> Enzyme N6-(lipoyl)lysine + NADH + H+ (R07618, EC 1.8.1.4). Catalysed by dihydrolipoyl dehydrogenase: pdhD (SERIO_v1c03440).
* L-Methionine => S-Adenosyl-L-methionine. Orthophosphate + Diphosphate + S-Adenosyl-L-methionine <=> ATP + L-Methionine + H2O (R00177, EC 2.5.1.6). Catalysed by S-adenosylmethionine synthetase: metK (SERIO_v1c01470).
* Nicotinamide => Nicotinate. Nicotinamide + H2O <=> Nicotinate + Ammonia (R01268, EC 3.5.1.19). Catalysed by nicotinamidase/pyrazinamidase: pncA (SERIO_v1c02230).
* Nicotinate => Nicotinate D-ribonucleotide. Nicotinate D-ribonucleotide + Diphosphate + ADP + Orthophosphate <=> Nicotinate + 5-Phospho-alpha-D-ribose 1-diphosphate + ATP + H2O + H+ (R01724, EC 6.3.4.21). Catalysed by nicotinate phosphoribosyltransferase: pncB (SERIO_v1c00340), pncB (SERIO_v1c10940).
* Cob(I)alamin => Cobamide coenzyme. ATP + Cob(I)alamin <=> Triphosphate + Cobamide coenzyme (R01492, EC 2.5.1.17). Catalysed by cob(I)alamin adenosyltransferase: cobO.
* Octanoic acid => [Lipoyl-carrier protein E2]-N6-octanoyl-L-lysine. ATP + Octanoic acid + Lipoyl-carrier protein E2 <=> [Lipoyl-carrier protein E2]-N6-octanoyl-L-lysine + AMP + Diphosphate (R12429, EC 6.3.1.20). Catalysed by lipoate---protein ligase: lplA (SERIO_v1c03400).
* 7,8-Dihydrobiopterin => Tetrahydrobiopterin. Tetrahydrobiopterin + NADP+ <=> 7,8-Dihydrobiopterin + NADPH + H+ (R11765, EC 1.5.1.3). Catalysed by dihydrofolate reductase: dfrA.
* THF-polyglutamate <=> THF-polyglutamate. ATP + THF-polyglutamate(n) + L-Glutamate <=> ADP + Orthophosphate + THF-polyglutamate(n+1) (R04241, EC 6.3.2.17). Catalysed by dihydrofolate synthase / folylpolyglutamate synthase: folC.

Modules complete in this genome
* C1-unit interconversion, prokaryotes (M00140)
* Coenzyme A biosynthesis, pantothenate => CoA (M00120)
